Cardiolipin Biosynthesis CL(i-13:0/15:0/i-15:0/25:0) (SMP0680481)

Organism: Rattus norvegicus
Category: Metabolite Pathway / Metabolic
Propagated by homology from SMP0232836

Summary:
Cardiolipin (CL) is an important component of the inner mitochondrial membrane where it constitutes about 20% of the total lipid composition. It is essential for the optimal function of numerous enzymes that are involved in mitochondrial energy metabolism (Wikipedia). Cardiolipin biosynthesis occurs mainly in the mitochondria, but there also exists an alternative synthesis route for CDP-diacylglycerol that takes place in the endoplasmic reticulum. This second route may supplement this pathway. All membrane-localized enzymes are coloured dark green in the image. First, dihydroxyacetone phosphate (or glycerone phosphate) from glycolysis is used by the cytosolic enzyme glycerol-3-phosphate dehydrogenase [NAD(+)] to synthesize sn-glycerol 3-phosphate. Second, the mitochondrial outer membrane enzyme glycerol-3-phosphate acyltransferase esterifies an acyl-group to the sn-1 position of sn-glycerol 3-phosphate to form 1-acyl-sn-glycerol 3-phosphate (lysophosphatidic acid or LPA). Third, the enzyme 1-acyl-sn-glycerol-3-phosphate acyltransferase converts LPA into phosphatidic acid (PA or 1,2-diacyl-sn-glycerol 3-phosphate) by esterifying an acyl-group to the sn-2 position of the glycerol backbone. PA is then transferred to the inner mitochondrial membrane to continue cardiolipin synthesis. Fourth, magnesium-dependent phosphatidate cytidylyltransferase catalyzes the conversion of PA into CDP-diacylglycerol. Fifth, CDP-diacylglycerol--glycerol-3-phosphate 3-phosphatidyltransferase synthesizes phosphatidylglycerophosphate (PGP). Sixth, phosphatidylglycerophosphatase and protein-tyrosine phosphatase dephosphorylates PGP to form phosphatidylglycerol (PG). Last, cardiolipin synthase catalyzes the synthesis of cardiolipin by transferring a phosphatidyl group from a second CDP-diacylglycerol to PG. It requires a divalent metal cation cofactor.

References:
PMID 15057822, PMID 22673903, PMID 15489334, PMID 15632090